One subsystem of SRR9220513.asm1 (Gibbons-Lab/2021_microbiome_course_data), a genome-scale metabolic model of an organism or community that the file does not name: 28 reactions and 13 genes.
The model file names no subsystems; reactions are grouped by the subsystem or pathway that their identifiers have in BiGG, VMH, KEGG or MetaCyc, so a group may be only a fragment of its pathway.

reaction | equation | compartment | EC | gene rule | PMID
D-alanine-D-alanine dipeptidase | D-Alanyl-D-alanine + H2O -> 2 D-Alanine | cytosol | 3.4.13.22 | k141_14_35 or k141_72_55 | -
L-alanyl-gamma-L-glutamate peptidase | L-alanine-L-glutamate + H2O -> L-Alanine + L-Glutamate | cytosol | 3.4.13.18 | - | -
Murein D,D-endopeptidase (murein5px4p) (periplasm) | H2O + Two disacharide linked murein units, pentapeptide crosslinked tetrapeptide (A2pm->D-ala) (middle of chain) -> Two linked disacharide pentapeptide and tetrapeptide murein units (uncrosslinked, middle of chain) | periplasm | - | k141_14_35 | -
Murein D,D-endopeptidase (murein4px4px4p) (periplasm) | H2O + Three disacharide linked murein units (tetrapeptide crosslinked tetrapeptide (A2pm->D-ala) & tetrapeptide corsslinked tetrapeptide (A2pm->D-ala)) (middle of chain) -> Three disacharide linked murein units (tetrapeptide crosslinked tetrapeptide (A2pm->D-ala), one uncrosslinked tetrapaptide) (middle of chain) | periplasm | - | k141_14_35 | -
Murein lytic transglycosylase (murein4px4p4p) (periplasm) | Three disacharide linked murein units (tetrapeptide crosslinked tetrapeptide (A2pm->D-ala), one uncrosslinked tetrapaptide) (middle of chain) -> N-Acetyl-D-glucosamine(anhydrous)N-Acetylmuramyl-tetrapeptide + Two disacharide linked murein units, tetrapeptide corsslinked tetrapeptide (A2pm->D-ala) (middle of chain) | periplasm | - | k141_45_1 | -
N-Acetyl-D-glucosamine(anhydrous)N-Acetylmuramyl-tetrapeptide amidase (periplasm) | N-Acetyl-D-glucosamine(anhydrous)N-Acetylmuramyl-tetrapeptide + H2O -> L-alanine-D-glutamate-meso-2,6-diaminoheptanedioate-D-alanine + N-Acetyl-D-glucosamine(anhydrous)N-Acetylmuramic acid | periplasm | - | k141_116_53 | -
Tetrapeptide (LalaDgluMdapDala) transport via ABC system (periplasm) | L-alanine-D-glutamate-meso-2,6-diaminoheptanedioate-D-alanine [periplasm] + ATP [cytosol] + H2O [cytosol] -> L-alanine-D-glutamate-meso-2,6-diaminoheptanedioate-D-alanine [cytosol] + ADP [cytosol] + H+ [cytosol] + Phosphate [cytosol] | several | - | (k141_178_33 and k141_178_34 and k141_178_35 and k141_178_36) or (k141_178_31 and k141_178_33 and k141_178_34 and k141_178_35 and k141_178_36) | -
UDP-N-acetylmuramate:L-alanyl-gamma-D-glutamyl-meso-diaminopimelate-D-alanine ligase | L-alanine-D-glutamate-meso-2,6-diaminoheptanedioate-D-alanine + ATP + UDP-N-acetylmuramate -> ADP + H+ + Phosphate + UDP-N-acetylmuramoyl-L-alanyl-D-gamma-glutamyl-meso-2,6-diaminopimelate-D-alanine | cytosol | - | k141_130_42 | -
UDP-N-acetylmuramoyl-L-alanyl-D-gamma-glutamyl-meso-2,6-diaminopimelate-D-alanine L,D-carboxypeptidase | H2O + UDP-N-acetylmuramoyl-L-alanyl-D-gamma-glutamyl-meso-2,6-diaminopimelate-D-alanine -> D-Alanine + UDP-N-acetylmuramoyl-L-alanyl-D-gamma-glutamyl-meso-2,6-diaminopimelate | cytosol | - | - | -
GlcNAc-anhMurNAc tetrapeptide transport in via proton symport (periplasm) | N-Acetyl-D-glucosamine(anhydrous)N-Acetylmuramyl-tetrapeptide [periplasm] + H+ [periplasm] -> N-Acetyl-D-glucosamine(anhydrous)N-Acetylmuramyl-tetrapeptide [cytosol] + H+ [cytosol] | several | - | - | -
N-Acetyl-D-glucosamine(anhydrous)N-Acetylmuramyl-tetrapeptide amidase | N-Acetyl-D-glucosamine(anhydrous)N-Acetylmuramyl-tetrapeptide + H2O -> L-alanine-D-glutamate-meso-2,6-diaminoheptanedioate-D-alanine + N-Acetyl-D-glucosamine(anhydrous)N-Acetylmuramic acid | cytosol | - | k141_116_53 | -
N-Acetyl-D-glucosamine(anhydrous)N-Acetylmuramyl beta -1,4-N-acetylglucosaminidase | N-Acetyl-D-glucosamine(anhydrous)N-Acetylmuramic acid + H2O -> N-Acetyl-D-glucosamine + 1,6-anhydrous-N-Acetylmuramate | cytosol | - | - | -
N-acetylglucosamine kinase | N-Acetyl-D-glucosamine + ATP -> N-Acetyl-D-glucosamine 6-phosphate + ADP + H+ | cytosol | 2.7.1.59 | k141_50_6 | -
1,6-anhydrous-N-Acetylmuramate kinase | 1,6-anhydrous-N-Acetylmuramate + ATP + H2O -> N-acetylmuramate 6-phosphate + ADP + H+ | cytosol | - | - | -
N-Acetyl-D-glucosamine(anhydrous)N-Acetylmuramyl-tetrapeptide beta -1,4-N-acetylglucosaminidase | N-Acetyl-D-glucosamine(anhydrous)N-Acetylmuramyl-tetrapeptide + H2O -> N-Acetyl-D-glucosamine + 1,6-anhydrous-N-Acetylmuramyl-tetrapeptide | cytosol | - | - | -
Anhydrous-N-Acetylmuramyl-tetrapeptide amidase | 1,6-anhydrous-N-Acetylmuramyl-tetrapeptide + H2O -> L-alanine-D-glutamate-meso-2,6-diaminoheptanedioate-D-alanine + 1,6-anhydrous-N-Acetylmuramate | cytosol | - | k141_116_53 | -
Murein D,D-endopeptidase (murein4px4p) (periplasm) | H2O + Two disacharide linked murein units, tetrapeptide corsslinked tetrapeptide (A2pm->D-ala) (middle of chain) -> Two linked disacharide tetrapeptide murein units (uncrosslinked, middle of chain) | periplasm | - | k141_14_35 | -
Murein lytic transglycosylase (murein4p4p) (periplasm) | Two linked disacharide tetrapeptide murein units (uncrosslinked, middle of chain) -> 2 N-Acetyl-D-glucosamine(anhydrous)N-Acetylmuramyl-tetrapeptide | periplasm | - | k141_45_1 | -
Murein L,D-endopeptidase (murein5px3p) (periplasm) | H2O + Two disacharide linked murein units, pentapeptide corsslinked tripeptide (A2pm->A2pm) (middle of chain) -> Two linked disacharide pentapeptide and tripeptide murein units (uncrosslinked, middle of chain) | periplasm | - | k141_189_55 or k141_75_23 | -
Murein lytic transglycosylase (murein4p3p) (periplasm) | Two linked disacharide tetrapeptide and tripeptide murein units (uncrosslinked, middle of chain) -> N-Acetyl-D-glucosamine(anhydrous)N-Acetylmuramyl-tripeptide + N-Acetyl-D-glucosamine(anhydrous)N-Acetylmuramyl-tetrapeptide | periplasm | - | k141_45_1 | -
N-Acetyl-D-glucosamine(anhydrous)N-Acetylmuramyl-tripeptide amidase (periplasm) | N-Acetyl-D-glucosamine(anhydrous)N-Acetylmuramyl-tripeptide + H2O -> L-alanine-D-glutamate-meso-2,6-diaminoheptanedioate + N-Acetyl-D-glucosamine(anhydrous)N-Acetylmuramic acid | periplasm | - | k141_116_53 | -
Tripeptide (LalaDgluMdap) transport via ABC system (periplasm) | L-alanine-D-glutamate-meso-2,6-diaminoheptanedioate [periplasm] + ATP [cytosol] + H2O [cytosol] -> L-alanine-D-glutamate-meso-2,6-diaminoheptanedioate [cytosol] + ADP [cytosol] + H+ [cytosol] + Phosphate [cytosol] | several | - | k141_178_31 and k141_178_33 and k141_178_34 and k141_178_35 and k141_178_36 | -
UDP-N-acetylmuramate:L-alanyl-gamma-D-glutamyl-meso-diaminopimelate ligase | L-alanine-D-glutamate-meso-2,6-diaminoheptanedioate + ATP + UDP-N-acetylmuramate -> ADP + H+ + Phosphate + UDP-N-acetylmuramoyl-L-alanyl-D-gamma-glutamyl-meso-2,6-diaminopimelate | cytosol | - | k141_130_42 | -
GlcNAc-anhMurNAc tripeptide transport in via proton symport (periplasm) | N-Acetyl-D-glucosamine(anhydrous)N-Acetylmuramyl-tripeptide [periplasm] + H+ [periplasm] -> N-Acetyl-D-glucosamine(anhydrous)N-Acetylmuramyl-tripeptide [cytosol] + H+ [cytosol] | several | - | - | -
N-Acetyl-D-glucosamine(anhydrous)N-Acetylmuramyl-tripeptide amidase | N-Acetyl-D-glucosamine(anhydrous)N-Acetylmuramyl-tripeptide + H2O -> L-alanine-D-glutamate-meso-2,6-diaminoheptanedioate + N-Acetyl-D-glucosamine(anhydrous)N-Acetylmuramic acid | cytosol | - | k141_116_53 | -
N-Acetyl-D-glucosamine(anhydrous)N-Acetylmuramyl-tripeptide beta -1,4-N-acetylglucosaminidase | N-Acetyl-D-glucosamine(anhydrous)N-Acetylmuramyl-tripeptide + H2O -> N-Acetyl-D-glucosamine + 1,6-anhydrous-N-Acetylmuramyl-tripeptide | cytosol | - | - | -
Anhydrous-N-Acetylmuramyl-tripeptide amidase | 1,6-anhydrous-N-Acetylmuramyl-tripeptide + H2O -> L-alanine-D-glutamate-meso-2,6-diaminoheptanedioate + 1,6-anhydrous-N-Acetylmuramate | cytosol | - | k141_116_53 | -
Murein lytic transglycosylase (murein3p3p) (periplasm) | Two linked disacharide tripeptide murein units (uncrosslinked, middle of chain) -> 2 N-Acetyl-D-glucosamine(anhydrous)N-Acetylmuramyl-tripeptide | periplasm | - | k141_45_1 | -

Subsystem: Murein Recycling